One subsystem of 1916227.0 (lanl/friendlyNets), a genome-scale metabolic model of Candidatus Gastranaerophilales bacterium HUM_14: 10 reactions and 7 genes.
The model file names no subsystems; reactions are grouped by the subsystem or pathway that their identifiers have in BiGG, VMH, KEGG or MetaCyc, so a group may be only a fragment of its pathway.

reaction | equation | compartment | EC | gene rule | PMID
2,5-Diaminopyrimidine nucleoside triphosphate mutase | 2,5-Diaminopyrimidine nucleoside triphosphate <-> 2,5-Diamino-6-(5'-triphosphoryl-3',4'-trihydroxy-2'-oxopentyl)- amino-4-oxopyrimidine | cytosol | 3.5.4.16 | DAB06873.1 | -
chorismate:L-glutamine aminotransferase | L-Glutamine + Chorismate <-> L-Glutamate + ADC | cytosol | 2.6.1.85 | DAB07150.1 or DAB07149.1 | -
7,8-dihydropteroate:L-glutamate ligase (ADP-forming) | ATP + L-Glutamate + Dihydropteroate -> Dihydrofolate + ADP + Phosphate + H+ | cytosol | 6.3.2.12, 6.3.2.17 | DAB08779.1 and DAB08779.1 | -
Tetrahydrofolate:L-glutamate gamma-ligase (ADP-forming) | ATP + L-Glutamate + Tetrahydrofolate -> THF-L-glutamate + ADP + Phosphate + H+ | cytosol | 6.3.2.17 | DAB08779.1 | -
4-amino-4-deoxychorismate pyruvate-lyase | ADC -> Pyruvate + H+ + ABEE | cytosol | 4.1.3.38 | DAB07150.1 | -
2-amino-4-hydroxy-6-hydroxymethyl-7,8-dihydropteridine-diphosphate:4-aminobenzoate 2-amino-4-hydroxydihydropteridine-6-methenyltransferase | ABEE + 2-Amino-4-hydroxy-6-hydroxymethyl-7-8-dihydropteridinediphosphate -> PPi + H+ + Dihydropteroate | cytosol | 2.5.1.15 | DAB05255.1 or DAB07861.1 | -
2-amino-4-hydroxy-6-hydroxymethyl-7,8-dihydropteridine:4-aminobenzoate 2-amino-4-hydroxydihydropteridine-6-methenyltransferase | ABEE + 6-hydroxymethyl dihydropterin <-> H2O + Dihydropteroate | cytosol | 2.5.1.15 | DAB05255.1 or DAB07861.1 | -
7-aminomethyl-7-carbaguanine:NADP+ oxidoreductase | Base Q + 2 NADP <-> 7-Cyano-7-deazaguanine + 2 NADPH + 3 H+ | cytosol | 1.7.1.13 | DAB06134.1 | -
2-amino-4-hydroxy-6-(D-erythro-1,2,3-trihydroxypropyl)-7,8-dihydropteridine glycolaldehyde-lyase | Dihydroneopterin -> Glycolaldehyde + 6-hydroxymethyl dihydropterin | cytosol | 4.1.2.25 | - | -
ATP:2-amino-4-hydroxy-6-hydroxymethyl-7,8-dihydropteridine 6'-pyrophosphotransferase | 6-hydroxymethyl dihydropterin + ATP -> AMP + H+ + 2-Amino-4-hydroxy-6-hydroxymethyl-7-8-dihydropteridinediphosphate | cytosol | 2.7.6.3 | DAB07861.1 | -

Subsystem: Folate biosynthesis